One subsystem of AGORA2 Salmonella enterica subsp enterica serovar Hartford str 2012K 0272, a genome-scale metabolic model of Salmonella enterica subsp enterica serovar Hartford str 2012K 0272, version 2.01: 201 reactions and 64 genes (part 2 of 2).

reaction | equation | compartment | EC | gene rule | PMID
anteisoheptadecanoyl-phosphatidylserine decarboxylase | H+ + Phosphatidylserine (14-methyl-hexadecanoyl, anteiso-C17) => CO2 + Phosphatidylethanolamine (14-methyl-hexadecanoyl, anteiso-C17) | cytosol | 4.1.1.65 | L092_RS0104910 | -
isotetradecanoyl-glycerol-3-phosphate O-acyltransferase | Glycerol 3-phosphate + H+ + fa1coa,Iso-C14:0 CoA Isotetradecanoyl-CoA => 1-isotetradecanoyl-sn-glycerol 3-phosphate (12-methyl-tridecanoyl, iso-C14) + CoA | cytosol | 2.3.1.15 | (WP_001272784.1 or L092_RS0112845) or (L092_RS0109520 and L092_RS0119100) | -
isotetradecanoyl-1-acylglycerol-3-phosphate O-acyltransferase | 1-isotetradecanoyl-sn-glycerol 3-phosphate (12-methyl-tridecanoyl, iso-C14) + fa1coa,Iso-C14:0 CoA Isotetradecanoyl-CoA => CoA + H+ + 1,2-diisotetradecanoyl-sn-glycerol 3-phosphate (12-methyl-tridecanoyl, iso-C14) | cytosol | 2.3.1.51 | WP_000965730.1 or L092_RS0118930 | -
isotetradecanoyl-phosphatidate cytidylyltransferase | CTP + H+ + 1,2-diisotetradecanoyl-sn-glycerol 3-phosphate (12-methyl-tridecanoyl, iso-C14) => CDP-1,2-diisotetradecanoylglycerol (12-methyl-tridecanoyl, iso-C14) + Diphosphate | cytosol | 2.7.7.41 | WP_000922422.1 or L092_RS0116320 | -
isotetradecanoyl-CDPdiacylglycerolsn-glycerol-3-phosphate 3-phosphatidyltransferase | CDP-1,2-diisotetradecanoylglycerol (12-methyl-tridecanoyl, iso-C14) + Glycerol 3-phosphate => CMP + H+ + Phosphatidylglycerophosphate (12-methyltridecanoyl, iso-C14) | cytosol | 2.7.8.5 | WP_001160192.1 or L092_RS0113395 | -
isotetradecanoyl-Phosphatidylglycerophosphate phosphohydrolase | H2O + Phosphatidylglycerophosphate (12-methyltridecanoyl, iso-C14) => Phosphatidylglycerol (12-methyltridecanoyl, iso-C14) + phosphate | cytosol | 3.1.3.27 | (WP_000154063.1 or L092_RS0111275) or (WP_000948636.1 or L092_RS0107235) | -
isotetradecanoyl-CDPdiacylglycerol-serine O-phosphatidyltransferase | CDP-1,2-diisotetradecanoylglycerol (12-methyl-tridecanoyl, iso-C14) + L-serine => CMP + H+ + Phosphatidylserine (12-methyl-tridecanoyl, iso-C14) | cytosol | 2.7.8.8 | L092_RS0102055 | -
isotetradecanoyl-phosphatidylserine decarboxylase | H+ + Phosphatidylserine (12-methyl-tridecanoyl, iso-C14) => CO2 + Phosphatidylethanolamine (12-methyl-tridecanoyl, iso-C14) | cytosol | 4.1.1.65 | L092_RS0104910 | -
isopentadecanoyl-glycerol-3-phosphate O-acyltransferase | Glycerol 3-phosphate + H+ + fa3coa,Iso-C15:0 CoA Isopentadecanoyl-CoA => 1-isopentadecanoyl-sn-glycerol 3-phosphate (13-methyl-tetradecanoyl, iso-C15) + CoA | cytosol | 2.3.1.15 | (L092_RS0112845 or WP_001272784.1) or (L092_RS0119100 and L092_RS0109520) | -
isopentadecanoyl-1-acylglycerol-3-phosphate O-acyltransferase | 1-isopentadecanoyl-sn-glycerol 3-phosphate (13-methyl-tetradecanoyl, iso-C15) + fa3coa,Iso-C15:0 CoA Isopentadecanoyl-CoA => CoA + H+ + 1,2-diisopentadecanoyl-sn-glycerol 3-phosphate (13-methyl-tetradecanoyl, iso-C15) | cytosol | 2.3.1.51 | L092_RS0118930 or WP_000965730.1 | -
isopentadecanoyl-phosphatidate cytidylyltransferase | CTP + H+ + 1,2-diisopentadecanoyl-sn-glycerol 3-phosphate (13-methyl-tetradecanoyl, iso-C15) => CDP-1,2-diisopentadecanoylglycerol (13-methyl-tetradecanoyl, iso-C15) + Diphosphate | cytosol | 2.7.7.41 | WP_000922422.1 or L092_RS0116320 | -
isopentadecanoyl-CDPdiacylglycerolsn-glycerol-3-phosphate 3-phosphatidyltransferase | CDP-1,2-diisopentadecanoylglycerol (13-methyl-tetradecanoyl, iso-C15) + Glycerol 3-phosphate => CMP + H+ + Phosphatidylglycerophosphate (13-methyltetradecanoyl, iso-C15) | cytosol | 2.7.8.5 | WP_001160192.1 or L092_RS0113395 | -
isopentadecanoyl-Phosphatidylglycerophosphate phosphohydrolase | H2O + Phosphatidylglycerophosphate (13-methyltetradecanoyl, iso-C15) => Phosphatidylglycerol (13-methyltetradecanoyl, iso-C15) + phosphate | cytosol | 3.1.3.27 | (WP_000154063.1 or L092_RS0111275) or (WP_000948636.1 or L092_RS0107235) | -
isopentadecanoyl-CDPdiacylglycerol-serine O-phosphatidyltransferase | CDP-1,2-diisopentadecanoylglycerol (13-methyl-tetradecanoyl, iso-C15) + L-serine => CMP + H+ + Phosphatidylserine (13-methyl-tetradecanoyl, iso-C15) | cytosol | 2.7.8.8 | L092_RS0102055 | -
isopentadecanoyl-phosphatidylserine decarboxylase | H+ + Phosphatidylserine (13-methyl-tetradecanoyl, iso-C15) => CO2 + Phosphatidylethanolamine (13-methyl-tetradecanoyl, iso-C15) | cytosol | 4.1.1.65 | L092_RS0104910 | -
isohexadecanoyl-glycerol-3-phosphate O-acyltransferase | Glycerol 3-phosphate + H+ + fa6coa,Iso-C16:0 CoA Isohexadecanoyl-CoA => 1-isohexadecanoyl-sn-glycerol 3-phosphate (14-methyl-pentadecanoyl, iso-C16) + CoA | cytosol | 2.3.1.15 | (L092_RS0112845 or WP_001272784.1) or (L092_RS0119100 and L092_RS0109520) | -
isohexadecanoyl-1-acylglycerol-3-phosphate O-acyltransferase | 1-isohexadecanoyl-sn-glycerol 3-phosphate (14-methyl-pentadecanoyl, iso-C16) + fa6coa,Iso-C16:0 CoA Isohexadecanoyl-CoA => CoA + H+ + 1,2-diisohexadecanoyl-sn-glycerol 3-phosphate (14-methyl-pentadecanoyl, iso-C16) | cytosol | 2.3.1.51 | L092_RS0118930 or WP_000965730.1 | -
isohexadecanoyl-phosphatidate cytidylyltransferase | CTP + H+ + 1,2-diisohexadecanoyl-sn-glycerol 3-phosphate (14-methyl-pentadecanoyl, iso-C16) => CDP-1,2-diisohexadecanoylglycerol (14-methyl-pentadecanoyl, iso-C16) + Diphosphate | cytosol | 2.7.7.41 | WP_000922422.1 or L092_RS0116320 | -
isohexadecanoyl-CDPdiacylglycerolsn-glycerol-3-phosphate 3-phosphatidyltransferase | CDP-1,2-diisohexadecanoylglycerol (14-methyl-pentadecanoyl, iso-C16) + Glycerol 3-phosphate => CMP + H+ + Phosphatidylglycerophosphate (14-methylpentadecanoyl, iso-C16) | cytosol | 2.7.8.5 | L092_RS0113395 or WP_001160192.1 | -
isohexadecanoyl-Phosphatidylglycerophosphate phosphohydrolase | H2O + Phosphatidylglycerophosphate (14-methylpentadecanoyl, iso-C16) => Phosphatidylglycerol (14-methylpentadecanoyl, iso-C16) + phosphate | cytosol | 3.1.3.27 | (L092_RS0111275 or WP_000154063.1) or (L092_RS0107235 or WP_000948636.1) | -
isohexadecanoyl-CDPdiacylglycerol-serine O-phosphatidyltransferase | CDP-1,2-diisohexadecanoylglycerol (14-methyl-pentadecanoyl, iso-C16) + L-serine => CMP + H+ + Phosphatidylserine (14-methyl-pentadecanoyl, iso-C16) | cytosol | 2.7.8.8 | L092_RS0102055 | -
isohexadecanoyl-phosphatidylserine decarboxylase | H+ + Phosphatidylserine (14-methyl-pentadecanoyl, iso-C16) => CO2 + Phosphatidylethanolamine (14-methyl-pentadecanoyl, iso-C16) | cytosol | 4.1.1.65 | L092_RS0104910 | -
isoheptadecanoyl-glycerol-3-phosphate O-acyltransferase | Glycerol 3-phosphate + fa11coa, Iso-C17:0 CoA Isoheptadecanoyl-CoA => 1-isoheptadecanoyl-sn-glycerol 3-phosphate (15-methyl-hexadecanoyl, iso-C17) + CoA | cytosol | 2.3.1.15 | (L092_RS0112845 or WP_001272784.1) or (L092_RS0119100 and L092_RS0109520) | -
isoheptadecanoyl-1-acylglycerol-3-phosphate O-acyltransferase | 1-isoheptadecanoyl-sn-glycerol 3-phosphate (15-methyl-hexadecanoyl, iso-C17) + fa11coa, Iso-C17:0 CoA Isoheptadecanoyl-CoA => CoA + 1,2-diisoheptadecanoyl-sn-glycerol 3-phosphate (15-methyl-hexadecanoyl, iso-C17) | cytosol | 2.3.1.51 | WP_000965730.1 or L092_RS0118930 | -
isoheptadecanoyl-phosphatidate cytidylyltransferase | CTP + H+ + 1,2-diisoheptadecanoyl-sn-glycerol 3-phosphate (15-methyl-hexadecanoyl, iso-C17) => CDP-1,2-diisoheptadecanoylglycerol (15-methyl-hexadecanoyl, iso-C17) + Diphosphate | cytosol | 2.7.7.41 | L092_RS0116320 or WP_000922422.1 | -
isoheptadecanoyl-CDPdiacylglycerolsn-glycerol-3-phosphate 3-phosphatidyltransferase | CDP-1,2-diisoheptadecanoylglycerol (15-methyl-hexadecanoyl, iso-C17) + Glycerol 3-phosphate => CMP + H+ + Phosphatidylglycerophosphate (15-methyl-hexadecanoyl, iso-C17) | cytosol | 2.7.8.5 | L092_RS0113395 or WP_001160192.1 | -
isoheptadecanoyl-Phosphatidylglycerophosphate phosphohydrolase | H2O + Phosphatidylglycerophosphate (15-methyl-hexadecanoyl, iso-C17) => Phosphatidylglycerol (15-methyl-hexadecanoyl, iso-C17) + phosphate | cytosol | 3.1.3.27 | (WP_000154063.1 or L092_RS0111275) or (L092_RS0107235 or WP_000948636.1) | -
isoheptadecanoyl-CDPdiacylglycerol-serine O-phosphatidyltransferase | CDP-1,2-diisoheptadecanoylglycerol (15-methyl-hexadecanoyl, iso-C17) + L-serine => CMP + H+ + Phosphatidylserine (15-methyl-hexadecanoyl, iso-C17) | cytosol | 2.7.8.8 | L092_RS0102055 | -
isoheptadecanoyl-phosphatidylserine decarboxylase | H+ + Phosphatidylserine (15-methyl-hexadecanoyl, iso-C17) => CO2 + Phosphatidylethanolamine (15-methyl-hexadecanoyl, iso-C17) | cytosol | 4.1.1.65 | L092_RS0104910 | -
Glycerol-3-Phosphate Dehydrogenase (NAD) | Glycerol 3-phosphate + NAD+ <=> Dihydroxyacetone phosphate + H+ + NADH | cytosol | 1.1.1.94 | L092_RS0121060 or L092_RS0121060 | -
Alkaline Phosphatase | Dihydroxyacetone phosphate + H2O => glycerone + phosphate | cytosol | 3.1.3.1 | WP_000217910.1 or WP_000985570.1 | -
Acyl-CoA:glycerone-phosphate O-acyltransferase | Acyl coenzyme A + Dihydroxyacetone phosphate <=> 1-acylglycerone 3-phosphate(2-) + CoA + H+ | cytosol | - | L092_RS0112560 or WP_001122767.1 | -
glycerol-3-phosphate dehydrogenase (NADP) | Glycerol 3-phosphate + NADP+ => Dihydroxyacetone phosphate + H+ + NADPH | cytosol | 1.1.1.94 | L092_RS0121060 or L092_RS0121060 | -
glycerol-3-phosphate dehydrogenase (ubiquinone-8) | Glycerol 3-phosphate + Ubiquinone-8 => Dihydroxyacetone phosphate + Ubiquinol-8 | cytosol | 1.1.99.5 | WP_000448178.1 | -
glycerol-3-phosphate dehydrogenase (menaquinone-8) | Glycerol 3-phosphate + Menaquinone 8 => Dihydroxyacetone phosphate + Menaquinol 8 | cytosol | 1.1.99.5 | L092_RS0121955 or (L092_RS0117715 and (L092_RS0117710 or WP_000667152.1)) | -
glycerol-3-phosphate dehydrogenase (demethylmenaquinone-8) | 2-Demethylmenaquinone 8 + Glycerol 3-phosphate => 2-Demethylmenaquinol 8 + Dihydroxyacetone phosphate | cytosol | 1.1.99.5 | L092_RS0121955 or (L092_RS0117715 and (L092_RS0117710 or WP_000667152.1)) | -
glycerol 3 phosphate dehydrogenase FAD irreversible | FAD + Glycerol 3-phosphate => Dihydroxyacetone phosphate + FADH2 | cytosol | - | (L092_RS0117710 or WP_000667152.1) or L092_RS0121955 or L092_RS0117715 or WP_000448178.1 | -
Phosphatidylserine syntase (n-C14:0) | CDP-1,2-ditetradecanoylglycerol + L-serine => CMP + H+ + phosphatidylserine (ditetradecanoyl, n-C14:0) | cytosol | 2.7.8.8 | L092_RS0102055 | -
Phosphatidylserine decarboxylase (n-C14:0) | H+ + phosphatidylserine (ditetradecanoyl, n-C14:0) => CO2 + phosphatidylethanolamine (ditetradecanoyl, n-C14:0) | cytosol | 4.1.1.65 | L092_RS0104910 | -
N-Acyl-L-amino-acid amidohydrolase | N-Acyl-L-amino acid + H2O <=> R total + H+ + L-2-Amino acid | cytosol | - | WP_001277825.1 | -
6-carboxyhexanoate-CoA ligase | ATP + CoA + Pimelate => AMP + Pimeloyl-CoA + Diphosphate | cytosol | 6.2.1.14 | - | -
diacylglycerol kinase (n-C12:0) | 1,2-Diacyl-sn-glycerol (didodecanoyl, n-C12:0) + ATP => ADP + H+ + 1,2-didodecanoyl-sn-glycerol 3-phosphate | cytosol | 2.7.1.107 | WP_000002900.1 or L092_RS0112850 | -
diacylglycerol kinase (n-C14:0) | 1,2-Diacyl-sn-glycerol (ditetradecanoyl, n-C14:0) + ATP => ADP + H+ + 1,2-ditetradecanoyl-sn-glycerol 3-phosphate | cytosol | 2.7.1.107 | WP_000002900.1 or L092_RS0112850 | -
diacylglycerol kinase (n-C14:1) | 1,2-Diacyl-sn-glycerol (ditetradec-7-enoyl, n-C14:1) + ATP => ADP + H+ + 1,2-ditetradec-7-enoyl-sn-glycerol 3-phosphate | cytosol | 2.7.1.107 | L092_RS0112850 or WP_000002900.1 | -
diacylglycerol kinase (n-C16:0) | 1,2-Diacyl-sn-glycerol (dihexadecanoyl, n-C16:0) + ATP => ADP + H+ + 1,2-dihexadecanoyl-sn-glycerol 3-phosphate | cytosol | 2.7.1.107 | WP_000002900.1 or L092_RS0112850 | -
diacylglycerol kinase (n-C16:1) | 1,2-Diacyl-sn-glycerol (dihexadec-9-enoyl, n-C16:1) + ATP => ADP + H+ + 1,2-dihexadec-9-enoyl-sn-glycerol 3-phosphate | cytosol | 2.7.1.107 | L092_RS0112850 or WP_000002900.1 | -
diacylglycerol kinase (n-C18:0) | 1,2-Diacyl-sn-glycerol (dioctadecanoyl, n-C18:0) + ATP => ADP + H+ + 1,2-dioctadecanoyl-sn-glycerol 3-phosphate | cytosol | 2.7.1.107 | L092_RS0112850 or WP_000002900.1 | -
diacylglycerol kinase (n-C18:1) | 1,2-Diacyl-sn-glycerol (dioctadec-11-enoyl, n-C18:1) + ATP => ADP + H+ + 1,2-dioctadec-11-enoyl-sn-glycerol 3-phosphate | cytosol | 2.7.1.107 | WP_000002900.1 or L092_RS0112850 | -
Ethanolamine-Phosphate Cytidylyltransferase | (2-Aminoethyl)phosphonate + CTP + H+ => CMP-2-aminoethylphosphonate + Diphosphate | cytosol | 2.7.7.14 | L092_RS0115410 | -
Glycerophosphodiester Phosphodiesterase (Glycerophosphocholine) | sn-Glycero-3-phosphocholine + H2O => Choline + Glycerol 3-phosphate + H+ | cytosol | 3.1.4.2, 3.1.4.46 | (WP_000858946.1 or WP_000073542.1 or L092_RS0121815) or L092_RS0117725 | -
Choline dehydrogenase (NADP) | Choline + NADP+ <=> betaine aldehyde + H+ + NADPH | cytosol | - | WP_000152563.1 or L092_RS0104220 or WP_000864928.1 or WP_000645183.1 or L092_RS0107435 or L092_RS0106480 | -
anteisoheptadecanoyl-Diacylglycerol kinase | 1,2-Dianteisoheptadecanoyl-sn-glycerol + ATP => ADP + H+ + 1,2-dianteisoheptadecanoyl-sn-glycerol 3-phosphate (14-methyl-hexadecanoyl, anteiso-C17) | cytosol | 2.7.1.107 | WP_000002900.1 or L092_RS0112850 | -
anteisopentadecanoyl-Diacylglycerol kinase | 1,2-Dianteisopentadecanoyl-sn-glycerol + ATP => ADP + H+ + 1,2-dianteisopentadecanoyl-sn-glycerol 3-phosphate (12-methyl-tetradecanoyl, anteiso-C15) | cytosol | 2.7.1.107 | L092_RS0112850 or WP_000002900.1 | -
isoheptadecanoyl-Diacylglycerol kinase | 1,2-Diisoheptadecanoyl-sn-glycerol + ATP => ADP + H+ + 1,2-diisoheptadecanoyl-sn-glycerol 3-phosphate (15-methyl-hexadecanoyl, iso-C17) | cytosol | 2.7.1.107 | WP_000002900.1 or L092_RS0112850 | -
isohexadecanoyl-Diacylglycerol kinase | 1,2-Diisohexadecanoyl-sn-glycerol + ATP => ADP + H+ + 1,2-diisohexadecanoyl-sn-glycerol 3-phosphate (14-methyl-pentadecanoyl, iso-C16) | cytosol | 2.7.1.107 | WP_000002900.1 or L092_RS0112850 | -
isopentadecanoyl-Diacylglycerol kinase | 1,2-Diisopentadecanoyl-sn-glycerol + ATP => ADP + H+ + 1,2-diisopentadecanoyl-sn-glycerol 3-phosphate (13-methyl-tetradecanoyl, iso-C15) | cytosol | 2.7.1.107 | L092_RS0112850 or WP_000002900.1 | -
isotetradecanoyl-Diacylglycerol kinase | 1,2-Diisotetradecanoyl-sn-glycerol + ATP => ADP + H+ + 1,2-diisotetradecanoyl-sn-glycerol 3-phosphate (12-methyl-tridecanoyl, iso-C14) | cytosol | 2.7.1.107 | WP_000002900.1 or L092_RS0112850 | -
Lysolecithin 2,3-acylmutase | 2-Acyl-Sn-Glycero-3-Phosphocholine <=> lysophosphatidylcholine | cytosol | - | L092_RS0119520 or WP_000071169.1 | -
Lysophospholipase L1 (2-acylglycerophosphoethanolamine, n-C12:0) | 1-Acyl-sn-glycero-3-phosphoethanolamine (n-C12:0) + H2O => laurate + sn-Glycero-3-phosphoethanolamine + H+ | cytosol | 3.1.1.5 | L092_RS0108585 or WP_000487685.1 | -
Glycerophosphodiester phosphodiesterase (Glycerophosphoethanolamine) | sn-Glycero-3-phosphoethanolamine + H2O => Ethanolamine + Glycerol 3-phosphate + H+ | cytosol | 3.1.4.46 | (L092_RS0121815 or WP_000858946.1 or WP_000073542.1) or L092_RS0117725 | -
Lysophospholipase L1 (2-acylglycerophosphoethanolamine, n-C14:0) | 1-Acyl-sn-glycero-3-phosphoethanolamine (n-C14:0) + H2O => sn-Glycero-3-phosphoethanolamine + H+ + tetradecanoate (n-C14:0) | cytosol | 3.1.1.5 | L092_RS0108585 or WP_000487685.1 | -
Lysophospholipase L1 (2-acylglycerophosphoethanolamine, n-C14:1) | 1-Acyl-sn-glycero-3-phosphoethanolamine (n-C14:1) + H2O => sn-Glycero-3-phosphoethanolamine + H+ + tetradecenoate (n-C14:1) | cytosol | 3.1.1.5 | L092_RS0108585 or WP_000487685.1 | -
Lysophospholipase L1 (2-acylglycerophosphoethanolamine, n-C16:0) | 1-Acyl-sn-glycero-3-phosphoethanolamine (n-C16:0) + H2O => sn-Glycero-3-phosphoethanolamine + H+ + Hexadecanoate (n-C16:0) | cytosol | 3.1.1.5 | WP_000487685.1 or L092_RS0108585 | -
Lysophospholipase L1 (2-acylglycerophosphoethanolamine, n-C16:1) | 1-Acyl-sn-glycero-3-phosphoethanolamine (n-C16:1) + H2O => sn-Glycero-3-phosphoethanolamine + H+ + Hexadecenoate (n-C16:1) | cytosol | 3.1.1.5 | L092_RS0108585 or WP_000487685.1 | -
Lysophospholipase L1 (2-acylglycerophosphoethanolamine, n-C18:0) | 1-Acyl-sn-glycero-3-phosphoethanolamine (n-C18:0) + H2O => sn-Glycero-3-phosphoethanolamine + H+ + octadecanoate (n-C18:0) | cytosol | 3.1.1.5 | L092_RS0108585 or WP_000487685.1 | -
Lysophospholipase L1 (2-acylglycerophosphoethanolamine, n-C18:1) | 1-Acyl-sn-glycero-3-phosphoethanolamine (n-C18:1) + H2O => sn-Glycero-3-phosphoethanolamine + H+ + octadecenoate (n-C18:1) | cytosol | 3.1.1.5 | WP_000487685.1 or L092_RS0108585 | -
Lysophospholipase L1 (2-acylglycerophosphoglycerol, n-C12:0) | 1-Acyl-sn-glycero-3-phosphoglycerol (n-C12:0) + H2O => laurate + Glycerophosphoglycerol + H+ | cytosol | 3.1.1.5 | WP_000487685.1 or L092_RS0108585 | -
Glycerophosphodiester phosphodiesterase (Glycerophosphoglycerol) | Glycerophosphoglycerol + H2O => Glycerol 3-phosphate + Glycerol + H+ | cytosol | 3.1.4.46 | (L092_RS0121815 or WP_000073542.1 or WP_000858946.1) or L092_RS0117725 | -
Lysophospholipase L1 (2-acylglycerophosphoglycerol, n-C14:0) | 1-Acyl-sn-glycero-3-phosphoglycerol (n-C14:0) + H2O => Glycerophosphoglycerol + H+ + tetradecanoate (n-C14:0) | cytosol | 3.1.1.5 | L092_RS0108585 or WP_000487685.1 | -
Lysophospholipase L1 (2-acylglycerophosphoglycerol, n-C14:1) | 1-Acyl-sn-glycero-3-phosphoglycerol (n-C14:1) + H2O => Glycerophosphoglycerol + H+ + tetradecenoate (n-C14:1) | cytosol | 3.1.1.5 | WP_000487685.1 or L092_RS0108585 | -
Lysophospholipase L1 (2-acylglycerophosphoglycerol, n-C16:0) | 1-Acyl-sn-glycero-3-phosphoglycerol (n-C16:0) + H2O => Glycerophosphoglycerol + H+ + Hexadecanoate (n-C16:0) | cytosol | 3.1.1.5 | WP_000487685.1 or L092_RS0108585 | -
Lysophospholipase L1 (2-acylglycerophosphoglycerol, n-C16:1) | 1-Acyl-sn-glycero-3-phosphoglycerol (n-C16:1) + H2O => Glycerophosphoglycerol + H+ + Hexadecenoate (n-C16:1) | cytosol | 3.1.1.5 | L092_RS0108585 or WP_000487685.1 | -
Lysophospholipase L1 (2-acylglycerophosphoglycerol, n-C18:0) | 1-Acyl-sn-glycero-3-phosphoglycerol (n-C18:0) + H2O => Glycerophosphoglycerol + H+ + octadecanoate (n-C18:0) | cytosol | 3.1.1.5 | WP_000487685.1 or L092_RS0108585 | -
Lysophospholipase L1 (2-acylglycerophosphoglycerol, n-C18:1) | 1-Acyl-sn-glycero-3-phosphoglycerol (n-C18:1) + H2O => Glycerophosphoglycerol + H+ + octadecenoate (n-C18:1) | cytosol | 3.1.1.5 | WP_000487685.1 or L092_RS0108585 | -
Lysophospholipase L2 (2-acylglycerophosphotidate, n-C12:0) | 2-dodecanoyl-sn-glycerol 3-phosphate + H2O => laurate + Glycerol 3-phosphate + 2 H+ | cytosol | 3.1.1.5 | L092_RS0108585 or WP_000487685.1 | -
Lysophospholipase L2 (2-acylglycerophosphotidate, n-C14:0) | 2-tetradecanoyl-sn-glycerol 3-phosphate + H2O => Glycerol 3-phosphate + 2 H+ + tetradecanoate (n-C14:0) | cytosol | 3.1.1.5 | WP_000487685.1 or L092_RS0108585 | -
Lysophospholipase L2 (2-acylglycerophosphotidate, n-C14:1) | 2-tetradec-7-enoyl-sn-glycerol 3-phosphate + H2O => Glycerol 3-phosphate + 2 H+ + tetradecenoate (n-C14:1) | cytosol | 3.1.1.5 | WP_000487685.1 or L092_RS0108585 | -
Lysophospholipase L2 (2-acylglycerophosphotidate, n-C16:0) | 2-hexadecanoyl-sn-glycerol 3-phosphate + H2O => Glycerol 3-phosphate + 2 H+ + Hexadecanoate (n-C16:0) | cytosol | 3.1.1.5 | L092_RS0108585 or WP_000487685.1 | -
Lysophospholipase L2 (2-acylglycerophosphotidate, n-C16:1) | 2-hexadec-9-enoyl-sn-glycerol 3-phosphate + H2O => Glycerol 3-phosphate + 2 H+ + Hexadecenoate (n-C16:1) | cytosol | 3.1.1.5 | L092_RS0108585 or WP_000487685.1 | -
Lysophospholipase L2 (2-acylglycerophosphotidate, n-C18:0) | 2-octadecanoyl-sn-glycerol 3-phosphate + H2O => Glycerol 3-phosphate + 2 H+ + octadecanoate (n-C18:0) | cytosol | 3.1.1.5 | L092_RS0108585 or WP_000487685.1 | -
Lysophospholipase L2 (2-acylglycerophosphotidate, n-C18:1) | 2-octadec-11-enoyl-sn-glycerol 3-phosphate + H2O => Glycerol 3-phosphate + 2 H+ + octadecenoate (n-C18:1) | cytosol | 3.1.1.5 | WP_000487685.1 or L092_RS0108585 | -
Lysophospholipase L2 (2-acylglycerophosphoethanolamine, n-C12:0) | 2-Acyl-sn-glycero-3-phosphoethanolamine (n-C12:0) + H2O => laurate + sn-Glycero-3-phosphoethanolamine + H+ | cytosol | 3.1.1.5 | WP_000487685.1 or L092_RS0108585 | -
Lysophospholipase L2 (2-acylglycerophosphoethanolamine, n-C14:0) | 2-Acyl-sn-glycero-3-phosphoethanolamine (n-C14:0) + H2O => sn-Glycero-3-phosphoethanolamine + H+ + tetradecanoate (n-C14:0) | cytosol | 3.1.1.5 | L092_RS0108585 or WP_000487685.1 | -
Lysophospholipase L2 (2-acylglycerophosphoethanolamine, n-C14:1) | 2-Acyl-sn-glycero-3-phosphoethanolamine (n-C14:1) + H2O => sn-Glycero-3-phosphoethanolamine + H+ + tetradecenoate (n-C14:1) | cytosol | 3.1.1.5 | WP_000487685.1 or L092_RS0108585 | -
Lysophospholipase L2 (2-acylglycerophosphoethanolamine, n-C16:0) | 2-Acyl-sn-glycero-3-phosphoethanolamine (n-C16:0) + H2O => sn-Glycero-3-phosphoethanolamine + H+ + Hexadecanoate (n-C16:0) | cytosol | 3.1.1.5 | L092_RS0108585 or WP_000487685.1 | -
Lysophospholipase L2 (2-acylglycerophosphoethanolamine, n-C16:1) | 2-Acyl-sn-glycero-3-phosphoethanolamine (n-C16:1) + H2O => sn-Glycero-3-phosphoethanolamine + H+ + Hexadecenoate (n-C16:1) | cytosol | 3.1.1.5 | WP_000487685.1 or L092_RS0108585 | -
Lysophospholipase L2 (2-acylglycerophosphoethanolamine, n-C18:0) | 2-Acyl-sn-glycero-3-phosphoethanolamine (n-C18:0) + H2O => sn-Glycero-3-phosphoethanolamine + H+ + octadecanoate (n-C18:0) | cytosol | 3.1.1.5 | L092_RS0108585 or WP_000487685.1 | -
Lysophospholipase L2 (2-acylglycerophosphoethanolamine, n-C18:1) | 2-Acyl-sn-glycero-3-phosphoethanolamine (n-C18:1) + H2O => sn-Glycero-3-phosphoethanolamine + H+ + octadecenoate (n-C18:1) | cytosol | 3.1.1.5 | WP_000487685.1 or L092_RS0108585 | -
Lysophospholipase L2 (2-acylglycerophosphoglycerol, n-C12:0) | 2-Acyl-sn-glycero-3-phosphoglycerol (n-C12:0) + H2O => laurate + Glycerophosphoglycerol + H+ | cytosol | 3.1.1.5 | WP_000487685.1 or L092_RS0108585 | -
Lysophospholipase L2 (2-acylglycerophosphoglycerol, n-C14:0) | 2-Acyl-sn-glycero-3-phosphoglycerol (n-C14:0) + H2O => Glycerophosphoglycerol + H+ + tetradecanoate (n-C14:0) | cytosol | 3.1.1.5 | L092_RS0108585 or WP_000487685.1 | -
Lysophospholipase L2 (2-acylglycerophosphoglycerol, n-C14:1) | 2-Acyl-sn-glycero-3-phosphoglycerol (n-C14:1) + H2O => Glycerophosphoglycerol + H+ + tetradecenoate (n-C14:1) | cytosol | 3.1.1.5 | WP_000487685.1 or L092_RS0108585 | -
Lysophospholipase L2 (2-acylglycerophosphoglycerol, n-C16:0) | 2-Acyl-sn-glycero-3-phosphoglycerol (n-C16:0) + H2O => Glycerophosphoglycerol + H+ + Hexadecanoate (n-C16:0) | cytosol | 3.1.1.5 | L092_RS0108585 or WP_000487685.1 | -
Lysophospholipase L2 (2-acylglycerophosphoglycerol, n-C16:1) | 2-Acyl-sn-glycero-3-phosphoglycerol (n-C16:1) + H2O => Glycerophosphoglycerol + H+ + Hexadecenoate (n-C16:1) | cytosol | 3.1.1.5 | WP_000487685.1 or L092_RS0108585 | -
Lysophospholipase L2 (2-acylglycerophosphoglycerol, n-C18:0) | 2-Acyl-sn-glycero-3-phosphoglycerol (n-C18:0) + H2O => Glycerophosphoglycerol + H+ + octadecanoate (n-C18:0) | cytosol | 3.1.1.5 | WP_000487685.1 or L092_RS0108585 | -
Lysophospholipase L2 (2-acylglycerophosphoglycerol, n-C18:1) | 2-Acyl-sn-glycero-3-phosphoglycerol (n-C18:1) + H2O => Glycerophosphoglycerol + H+ + octadecenoate (n-C18:1) | cytosol | 3.1.1.5 | WP_000487685.1 or L092_RS0108585 | -
CTP:N-methylethanolamine-phosphate cytidylyltransferase | N-methylethanolaminium phosphate(1-) + CTP + H+ <=> CDP-N-methylethanolamine + Diphosphate | cytosol | - | WP_000741649.1 or L092_RS0102595 | -
Serine-phosphoethanolamine ethanolaminephosphohydrolase | H2O + Serine phosphoethanolamine <=> O-phosphonatoethanaminium(1-) + H+ + L-serine | cytosol | - | L092_RS0118980 | -
Phosphoethanolamine Cytidyltransferase | CTP + O-phosphonatoethanaminium(1-) + H+ => CDP-ethanolamine(1-) + Diphosphate | cytosol | 2.7.7.14 | L092_RS0115410 | -
Alkyl Acylglycerol Phosphoethanolamine Transferase | 1-alkyl 2-acylglycerol + CDP-ethanolamine(1-) + H+ => 1-alkyl 2-acylglycerol 3-phosphoethanolamine + CMP + H2O | cytosol | - | WP_000964138.1 or L092_RS0120415 | -

Subsystem: Glycerophospholipid metabolism